997_or_mb1_mdr_rdr_dp_mb2_lib_bz_fix (JorgeAEP/JorgeEspejel_MasterThesis): Aromatic Compounds Degradation, Nicotinic acid pathway
Organism: an organism or community that the file does not name
6 reactions and 5 genes.
The model file names no subsystems; reactions are grouped by the subsystem or pathway that their identifiers have in BiGG, VMH, KEGG or MetaCyc, so a group may be only a fragment of its pathway.

reaction | equation | compartment | EC | gene rule | PMID
Nicotinic acid 6 Hydroxylase | Nicotinate + 0.5 O2 → 6-Hydroxynicotinate | cytosol | - | HOBPFJ_00458 and HOBPFJ_00459 | -
6 hydroxynicotinic acid monooxygenase | 6-Hydroxynicotinate + 2 H+ + NADH + O2 → CO2 + 2,5-Dihydroxypyridine + H2O + NAD+ | cytosol | 1.14.13.114 | HOBPFJ_00121 | -
2 5 dihydroxypyridine dioxygenase | 2,5-Dihydroxypyridine + O2 → H+ + N-Formyl maleamic acid | cytosol | 1.13.11.9 | - | -
N Formyl maleate deformylase | H2O + N-Formyl maleamic acid → Formate + H+ + Maleamate | cytosol | 3.5.1.106 | HOBPFJ_00912 | -
Pyrazinamidase | H2O + Maleamate → Maleate + Ammonium | cytosol | 3.5.1.107 | - | -
Maleate cis trans isomerase | Maleate ⇌ Fumarate | cytosol | 5.2.1.1 | HOBPFJ_01050 | -

Genes: HOBPFJ_00121, HOBPFJ_01050, HOBPFJ_00458, HOBPFJ_00459, HOBPFJ_00912